Cardiolipin Biosynthesis CL(14:0/18:1(9Z)/18:2(9Z,12Z)/18:4(6Z,9Z,12Z,15Z)) (SMP0275326)

Organism: Mus musculus
Category: Metabolite Pathway / Metabolic

Description
Cardiolipin (CL) is an important component of the inner mitochondrial membrane where it constitutes about 20% of the total lipid composition. It is essential for the optimal function of numerous enzymes that are involved in mitochondrial energy metabolism (Wikipedia). Cardiolipin biosynthesis occurs mainly in the mitochondria, but there also exists an alternative synthesis route for CDP-diacylglycerol that takes place in the endoplasmic reticulum. This second route may supplement this pathway. All membrane-localized enzymes are coloured dark green in the image. First, dihydroxyacetone phosphate (or glycerone phosphate) from glycolysis is used by the cytosolic enzyme glycerol-3-phosphate dehydrogenase [NAD(+)] to synthesize sn-glycerol 3-phosphate. Second, the mitochondrial outer membrane enzyme glycerol-3-phosphate acyltransferase esterifies an acyl-group to the sn-1 position of sn-glycerol 3-phosphate to form 1-acyl-sn-glycerol 3-phosphate (lysophosphatidic acid or LPA). Third, the enzyme 1-acyl-sn-glycerol-3-phosphate acyltransferase converts LPA into phosphatidic acid (PA or 1,2-diacyl-sn-glycerol 3-phosphate) by esterifying an acyl-group to the sn-2 position of the glycerol backbone. PA is then transferred to the inner mitochondrial membrane to continue cardiolipin synthesis. Fourth, magnesium-dependent phosphatidate cytidylyltransferase catalyzes the conversion of PA into CDP-diacylglycerol. Fifth, CDP-diacylglycerol--glycerol-3-phosphate 3-phosphatidyltransferase synthesizes phosphatidylglycerophosphate (PGP). Sixth, phosphatidylglycerophosphatase and protein-tyrosine phosphatase dephosphorylates PGP to form phosphatidylglycerol (PG). Last, cardiolipin synthase catalyzes the synthesis of cardiolipin by transferring a phosphatidyl group from a second CDP-diacylglycerol to PG. It requires a divalent metal cation cofactor.

Reactions among these elements
1. Dihydroxyacetone phosphate + NADH => Glycerol 3-phosphate + NAD; catalyst: Glycerol-3-phosphate dehydrogenase [NAD(+)], cytoplasmic (Gpd1)
2. CDP-DG(14:0/18:1(9Z)) + Glycerol 3-phosphate => PGP(14:0/18:1(9Z)) + Cytidine monophosphate; catalyst: CDP-diacylglycerol--glycerol-3-phosphate 3-phosphatidyltransferase, mitochondrial
3. Tetradecanoyl-CoA  + Glycerol 3-phosphate => Coenzyme A + LysoPA(14:0/0:0); catalyst: Glycerol-3-phosphate acyltransferase (Gpam), glycerol-3-phosphate acyltransferase
4. LysoPA(14:0/0:0) + Oleoyl-CoA => Coenzyme A + PA(14:0/18:1(9Z)); catalyst: 1-Acyl-sn-glycerol-3-phosphate acyltransferase epsilon

Proteins
Glycerol-3-phosphate dehydrogenase [NAD(+)], cytoplasmic (Gpd1, P13707); Glycerol-3-phosphate dehydrogenase [NAD(+)], cytoplasmic (Gpd1, Q5DTS5); 1-Acyl-sn-glycerol-3-phosphate acyltransferase epsilon (Agpat5, Q9D1E8); 1-acyl-sn-glycerol-3-phosphate acyltransferase epsilon (Agpat5, Q8CGN6); Phosphatidate cytidylyltransferase 2 (Cds2, Q99L43); Phosphatidate cytidylyltransferase 2 (Cds2, Q6NSU1); CDP-diacylglycerol--glycerol-3-phosphate 3-phosphatidyltransferase, mitochondrial (Pgs1, Q8BHF7); CDP-diacylglycerol--glycerol-3-phosphate 3-phosphatidyltransferase, mitochondrial (Pgs1, Q8R4R7); Phosphatidylglycerophosphatase and protein-tyrosine phosphatase 1 (Ptpmt1, Q66GT5); Phosphatidylglycerophosphatase and protein-tyrosine phosphatase 1 (Ptpmt1, Q9D622); Glycerol-3-phosphate acyltransferase; Cardiolipin synthase

Genes in the diagram
Gpam, Crls1

Metabolites
CDP-DG(14:0/18:1(9Z)); Coenzyme A; Cytidine monophosphate; Cytidine triphosphate; Dihydroxyacetone phosphate; Glycerol 3-phosphate; Hydrogen Ion; LysoPA(14:0/0:0); NAD; NADH; Oleoyl-CoA; PA(14:0/18:1(9Z)); PG(16:0/16:0); PGP(14:0/18:1(9Z)); Phosphate; Pyrophosphate; Tetradecanoyl-CoA ; Water

References
PMID 3027100, PMID 3755721, PMID 3015943, PMID 1721057, PMID 16682971, PMID 16141072